muropeptide degradation in an organism or community that the file does not name
Subsystem of R_gnavus (DriesClose/Validation-PaRMMoSaHN), a genome-scale metabolic model of an organism or community that the file does not name. It holds 12 reactions and 2 genes.

1. L-cysteinylglycine dipeptidase (rxn00650_c0), EC 3.4.13.18
   H2O + Cys-Gly → Glycine + L-Cysteine  (cytosol)
   Genes: BPNJPA_02660 or BPNJPA_08265

2. Nalpha-(beta-alanyl)-L-histidine hydrolase (rxn00865_c0), EC 3.4.13.18
   H2O + Carnosine ⇌ beta-Alanine + L-Histidine  (cytosol)
   Genes: BPNJPA_08265

3. alpha-Aminobutyryl histidine hydrolase (rxn01464_c0), EC 3.4.13.18
   H2O + Homocarnosine ⇌ L-Histidine + GABA  (cytosol)
   Genes: BPNJPA_08265

4. L-alanyl-gamma-L-glutamate peptidase (rxn08775_c0), EC 3.4.13.18
   H2O + L-alanine-L-glutamate ⇌ L-Glutamate + L-Alanine  (cytosol)
   Genes: BPNJPA_08265

5. aminopeptidase (rxn12633_c0), EC 3.4.13.18
   H2O + ala-L-asp-L → L-Alanine + L-Aspartate  (cytosol)
   Genes: BPNJPA_08265

6. aminopeptidase (rxn12635_c0), EC 3.4.13.18
   H2O + Gly-Met → L-Methionine + Glycine  (cytosol)
   Genes: BPNJPA_08265

7. aminopeptidase (rxn12637_c0), EC 3.4.13.18
   H2O + gly-asp-L → L-Aspartate + Glycine  (cytosol)
   Genes: BPNJPA_08265

8. aminopeptidase (rxn12639_c0), EC 3.4.13.18
   H2O + Ala-Gln → L-Glutamine + L-Alanine  (cytosol)
   Genes: BPNJPA_08265

9. aminopeptidase (rxn12641_c0), EC 3.4.13.18
   H2O + L-alanylglycine → L-Alanine + Glycine  (cytosol)
   Genes: BPNJPA_08265

10. aminopeptidase (rxn12642_c0), EC 3.4.13.18
   H2O + Ala-His → L-Alanine + L-Histidine  (cytosol)
   Genes: BPNJPA_08265

11. aminopeptidase (rxn12643_c0), EC 3.4.13.18
   H2O + Ala-Leu → L-Alanine + L-Leucine  (cytosol)
   Genes: BPNJPA_08265

12. aminopeptidase (rxn12646_c0), EC 3.4.13.18
   H2O + Gly-Gln → L-Glutamine + Glycine  (cytosol)
   Genes: BPNJPA_08265

Genes: BPNJPA_02660, BPNJPA_08265